blankName (saracardoso/Metabolic_Models): Fatty acid biosynthesis
Organism: Homo sapiens
62 reactions and 22 genes.

1. MAR00709, EC 3.1.2.2, 3.1.2.22
   H2O + palmitoyl-CoA -> CoA + H+ + palmitate  (peroxisome)
   Genes: ACOT7 or ACOT2 or PPT1 or BAAT or ACOT4 or ACOT1 or ACOT6 or PPT2 or EGFL8
   Evidence: PMID 10092594, 6151837 Closed in the default model.

2. MAR02172, EC 3.1.2.14, 3.1.2.21
   dodecanoyl-[ACP] + H2O -> [ACP] + H+ + lauric acid  (cytosol)
   Genes: OLAH or FASN Closed in the default model.

3. MAR02150, EC 2.3.1.85
   [ACP] + acetyl-CoA -> acetyl-[ACP] + CoA  (cytosol)
   Genes: FASN
   Evidence: PMID 11750882, 4452359, 6137188, 7567999, 7834997, 8962082

4. MAR02151, EC 2.3.1.85, 2.3.1.39
   [ACP] + malonyl-CoA -> CoA + malonyl-[ACP]  (cytosol)
   Genes: MCAT or FASN
   Evidence: PMID 11750882, 12882974, 4452359, 6137188, 7567999, 7834997, 8962082

5. 3-Oxoacyl-Acp Synthase, Mitochondrial Polyunsaturated Fatty Acid Biosynthesis, EC 2.3.1.85
   H+ + hexadecanoyl-[ACP] + malonyl-[ACP] -> [ACP] + CO2 + 3-Oxostearoyl-ACP  (cytosol)
   Genes: OXSM
   Evidence: PMID 11750882, 4452359, 6137188, 7567999, 7834997, 8962082

6. Fatty Acid Synthase Polyunsaturated Fatty Acid Biosynthesis, EC 2.3.1.85
   H+ + NADPH + 3-Oxostearoyl-ACP -> NADP+ + 3-Hydroxystearoyl-ACP  (cytosol)
   Genes: FASN
   Evidence: PMID 11750882, 4452359, 6137188, 7567999, 7834997, 8962082

7. Fatty Acid Synthase Polyunsaturated Fatty Acid Biosynthesis, EC 2.3.1.85
   3-Hydroxystearoyl-ACP -> H2O + (2E)-Octadecenoyl-ACP  (cytosol)
   Genes: FASN
   Evidence: PMID 7567999

8. Fatty Acid Synthase Polyunsaturated Fatty Acid Biosynthesis, EC 2.3.1.85
   H+ + NADPH + (2E)-Octadecenoyl-ACP -> NADP+ + Stearoyl-ACP  (cytosol)
   Genes: FASN
   Evidence: PMID 7567999

9. Oleoyl-Acp Hydrolase, EC 2.3.1.85
   H2O + Stearoyl-ACP -> [ACP] + H+ + stearate  (cytosol)
   Genes: OLAH
   Evidence: PMID 7567999

10. MAR02177, EC 3.1.2.14, 2.3.1.85
   H2O + tetradecanoyl-[ACP] -> [ACP] + H+ + myristic acid  (cytosol)
   Genes: OLAH or FASN Closed in the default model.

11. MAR02182, EC 3.1.2.14, 2.3.1.85
   H2O + hexadecanoyl-[ACP] -> [ACP] + H+ + palmitate  (cytosol)
   Genes: OLAH or FASN
   Evidence: PMID 7567999 Closed in the default model.

12. Fas180, EC 2.7.1.91
   3 H+ + malonyl-CoA + 2 NADPH + palmitate -> CO2 + CoA + H2O + 2 NADP+ + stearate  (cytosol)
   Evidence: PMID 22041191 Closed in the default model.

13. MAR02248, EC 3.1.2.14, 2.3.1.85
   H2O + tridecanoyl-[ACP] -> [ACP] + H+ + tridecylic acid  (cytosol)
   Genes: OLAH or FASN Closed in the default model.

14. MAR02253, EC 3.1.2.14, 2.3.1.85
   H2O + pentadecanoyl-[ACP] -> [ACP] + H+ + pentadecylic acid  (cytosol)
   Genes: OLAH or FASN Closed in the default model.

15. MAR02258, EC 3.1.2.14, 2.3.1.85
   H2O + heptadecanoyl-[ACP] -> [ACP] + H+ + margaric acid  (cytosol)
   Genes: OLAH or FASN Closed in the default model.

16. Fatty Acyl Coenzyme A Desaturase (N-C18:2CoA -> N-C18:3CoA), EC 1.14.19.1
   H+ + linolenoyl-CoA + NADH + O2 -> (6Z,9Z,12Z,15Z)-octadecatetraenoyl-CoA + 2 H2O + NAD+  (cytosol)
   Genes: FADS2 Closed in the default model.

17. Fatty-Acyl Coenzyme A Elongation (N-C20:4CoA), EC 2.3.1.86
   (6Z,9Z,12Z,15Z)-octadecatetraenoyl-CoA + 5 H+ + malonyl-CoA + 4 NADPH + O2 -> (8Z,11Z,14Z,17Z)-eicosatetraenoyl-CoA + CO2 + CoA + 3 H2O + 4 NADP+  (cytosol)
   Genes: ELOVL5 or ELOVL4 or ELOVL6 or ELOVL2
   Evidence: PMID 11138005, 15189125 Closed in the default model.

18. Fatty Acyl Coenzyme A Desaturase (N-C20:4CoA -> N-C20:5CoA), EC 1.14.19.1
   (8Z,11Z,14Z,17Z)-eicosatetraenoyl-CoA + H+ + NADH + O2 -> (5Z,8Z,11Z,14Z,17Z)-eicosapentaenoyl-CoA + 2 H2O + NAD+  (cytosol)
   Genes: FADS1 Closed in the default model.

19. Fatty-Acyl Coenzyme A Elongation (N-C20:5CoA), EC 2.3.1.86
   (5Z,8Z,11Z,14Z,17Z)-eicosapentaenoyl-CoA + 5 H+ + malonyl-CoA + 4 NADPH + O2 -> (7Z,10Z,13Z,16Z,19Z)-docosapentaenoyl-CoA + CO2 + CoA + 3 H2O + 4 NADP+  (cytosol)
   Genes: ELOVL5 or ELOVL4 or ELOVL6 or ELOVL2
   Evidence: PMID 11138005, 15189125 Closed in the default model.

20. Fatty Acyl Coenzyme A Desaturase (N-C18:2CoA -> N-C18:3CoA), EC 1.14.99.25
   H+ + linoleoyl-CoA + NADH + O2 -> gamma-linolenoyl-CoA + 2 H2O + NAD+  (cytosol)
   Genes: FADS2 or FADS1

21. Fatty-Acyl Coenzyme A Elongation (N-C18:3CoA), EC 2.3.1.86
   gamma-linolenoyl-CoA + 5 H+ + malonyl-CoA + 4 NADPH + O2 -> CO2 + CoA + dihomo-gamma-linolenoyl-CoA + 3 H2O + 4 NADP+  (cytosol)
   Genes: ELOVL5 or ELOVL4 or ELOVL6 or ELOVL2
   Evidence: PMID 11138005, 15189125 Closed in the default model.

22. Fatty Acyl Coenzyme A Desaturase (N-C20:3CoA -> N-C20:4CoA), EC 1.14.19.1
   dihomo-gamma-linolenoyl-CoA + H+ + NADH + O2 -> arachidonyl-CoA + 2 H2O + NAD+  (cytosol)
   Genes: FADS1 Closed in the default model.

23. Fatty-Acyl Coenzyme A Elongation (N-C20:4CoA), EC 2.3.1.86
   arachidonyl-CoA + 5 H+ + malonyl-CoA + 4 NADPH + O2 -> (7Z,10Z,13Z,16Z)-docosatetraenoyl-CoA + CO2 + CoA + 3 H2O + 4 NADP+  (cytosol)
   Genes: ELOVL5 or ELOVL4 or ELOVL6 or ELOVL2
   Evidence: PMID 11138005, 15189125 Closed in the default model.

24. Fatty Acyl Coenzyme A Desaturase (N-C22:4CoA -> N-C22:5CoA), EC 1.14.19.1
   H+ + NADH + O2 + (7Z,10Z,13Z,16Z)-docosatetraenoyl-CoA -> (4Z,7Z,10Z,13Z,16Z)-docosapentaenoyl-CoA + 2 H2O + NAD+  (peroxisome)

25. Fatty Acyl Coenzyme A Desaturase (N-C22:5CoA -> N-C22:6CoA), EC 1.14.19.1
   H+ + NADH + O2 + (7Z,10Z,13Z,16Z,19Z)-docosapentaenoyl-CoA -> (4Z,7Z,10Z,13Z,16Z,19Z)-docosahexaenoyl-CoA + 2 H2O + NAD+  (peroxisome)

26. Fatty Acyl Coenzyme A Synthase (N-C8:0CoA), Lumped Reaction, EC 2.3.1.86
   acetyl-CoA + 9 H+ + 3 malonyl-CoA + 6 NADPH -> 3 CO2 + 3 CoA + 3 H2O + 6 NADP+ + octanoyl-CoA  (cytosol)
   Genes: FASN
   Evidence: PMID 11756679, 15507492, 2669958 Closed in the default model.

27. Fatty Acyl Coenzyme A Synthase (N-C10:0CoA), EC 2.3.1.86
   3 H+ + malonyl-CoA + 2 NADPH + octanoyl-CoA -> CO2 + CoA + decanoyl-CoA + H2O + 2 NADP+  (cytosol)
   Evidence: PMID 11756679, 15507492, 2669958 Closed in the default model.

28. Fatty-Acyl Coenzyme A Synthase (N-C12:0CoA), EC 2.3.1.86
   decanoyl-CoA + 3 H+ + malonyl-CoA + 2 NADPH -> CO2 + CoA + H2O + lauroyl-CoA + 2 NADP+  (cytosol)
   Evidence: PMID 11756679, 15507492 Closed in the default model.

29. Fatty-Acyl Coenzyme A Synthase (N-C14:0CoA), EC 2.3.1.86
   3 H+ + lauroyl-CoA + malonyl-CoA + 2 NADPH -> CO2 + CoA + H2O + myristoyl-CoA + 2 NADP+  (cytosol)
   Evidence: PMID 11756679, 15507492, 2669958 Closed in the default model.

30. Fatty-Acyl Coenzyme A Synthase (N-C16:0CoA), EC 2.3.1.86
   3 H+ + malonyl-CoA + myristoyl-CoA + 2 NADPH -> CO2 + CoA + H2O + 2 NADP+ + palmitoyl-CoA  (cytosol)
   Evidence: PMID 11756679, 15507492, 2669958 Closed in the default model.

31. Palmitoyl Coenzyme A Desaturase (N-C16:0CoA -> N-C16:1CoA), EC 1.14.19.1
   H+ + NADH + O2 + palmitoyl-CoA -> 2 H2O + NAD+ + palmitoleoyl-CoA  (cytosol)
   Genes: SCD
   Evidence: PMID 14967823 Closed in the default model.

32. RE3241C, EC 2.3.1.16
   H+ + malonyl-CoA + palmitoleoyl-CoA -> CO2 + CoA + 3-Oxo-Cis-9-Octadecenoyl Coenzyme A  (cytosol)
   Genes: ELOVL5 or ELOVL4 or ELOVL6 or ELOVL2
   Evidence: PMID 10970790 Closed in the default model.

33. RE3242C, EC 2.3.1.16
   H+ + NADPH + 3-Oxo-Cis-9-Octadecenoyl Coenzyme A -> NADP+ + 3(S)-Hydroxy-Cis-9-Octadecenoyl Coenzyme A  (cytosol)
   Evidence: PMID 10970790 Closed in the default model.

34. RE3243C, EC 4.2.1.17
   3(S)-Hydroxy-Cis-9-Octadecenoyl Coenzyme A -> H2O + Trans,Cis-2,9-Octadecadienoyl Coenzyme A  (cytosol)
   Evidence: PMID 10970790, 11567032, 2114179 Closed in the default model.

35. RE3244C, EC 5.1.99.4
   H+ + NADPH + Trans,Cis-2,9-Octadecadienoyl Coenzyme A -> NADP+ + oleoyl-CoA  (cytosol)
   Evidence: PMID 10970790 Closed in the default model.

36. Fatty Acyl Coenzyme A Desaturase (N-C18:1CoA -> N-C18:2CoA), EC 1.14.99.25
   H+ + NADH + O2 + oleoyl-CoA -> (6Z,9Z)-octadecadienoyl-CoA + 2 H2O + NAD+  (cytosol)
   Genes: FADS2 Closed in the default model.

37. Fatty-Acyl Coenzyme A Synthase (N-C18:0CoA), EC 2.3.1.86
   3 H+ + malonyl-CoA + 2 NADPH + palmitoyl-CoA -> CO2 + CoA + H2O + 2 NADP+ + stearoyl-CoA  (cytosol)
   Evidence: PMID 11756679, 15507492, 2669958 Closed in the default model.

38. Stearoyl Coenzyme A Desaturase (N-C18:0CoA -> N-C18:1CoA), EC 1.14.19.1
   H+ + NADH + O2 + stearoyl-CoA -> 2 H2O + NAD+ + oleoyl-CoA  (cytosol)
   Genes: SCD
   Evidence: PMID 14967823 Closed in the default model.

39. Stearoyl Coenzyme A Desaturase (N-C18:0CoA -> N-C18:1CoA), EC 1.14.19.1
   H+ + NADH + O2 + stearoyl-CoA -> 2 H2O + NAD+ + 11-Octadecenoyl Coenzyme A  (cytosol)
   Genes: SCD
   Evidence: PMID 14967823

40. Fatty Acyl Coenzyme A Desaturase (N-C18:1CoA -> N-C18:2CoA), EC 1.14.19.1
   H+ + NADH + O2 + 11-Octadecenoyl Coenzyme A -> (6Z,9Z)-octadecadienoyl-CoA + 2 H2O + NAD+  (cytosol)
   Genes: FADS2 Closed in the default model.

41. Stearoyl Coenzyme A Desaturase (N-C18:0CoA -> N-C18:1CoA), EC 1.14.19.1
   H+ + NADH + O2 + stearoyl-CoA -> (2E)-octadecenoyl-CoA + 2 H2O + NAD+  (cytosol)
   Genes: SCD
   Evidence: PMID 14967823 Closed in the default model.

42. Fatty Acyl Coenzyme A Desaturase (N-C18:1CoA -> N-C18:2CoA), EC 1.14.99.25
   (2E)-octadecenoyl-CoA + H+ + NADH + O2 -> (6Z,9Z)-octadecadienoyl-CoA + 2 H2O + NAD+  (cytosol)
   Genes: FADS2 Closed in the default model.

43. Desaturation of Myristic Acid to 9-Tetradecenoic Acid, EC 1.14.19.1
   H+ + myristoyl-CoA + NADH + O2 -> 2 H2O + NAD+ + Tetradecenoyl Coenzyme A (N-C14:1)  (cytosol)
   Genes: FADS2 Closed in the default model.

44. B-Ketoacyl Synthetase (Palmitate, N-C16:0), EC 2.3.1.85
   acetyl-CoA + 20 H+ + 7 malonyl-CoA + 14 NADPH -> 7 CO2 + 8 CoA + 6 H2O + 14 NADP+ + palmitate  (cytosol)
   Evidence: PMID 11756679, 15507492, 2669958 Closed in the default model.

45. (3R)-3-Hydroxytetradecanoyl-[Acyl-Carrier-Protein]:NADP+ Oxidoreductase Fatty Acid Biosynthesis, EC 2.3.1.85
   HMA + NADP+ -> 3-oxotetradecanoyl-[ACP] + H+ + NADPH  (cytosol)
   Genes: FASN
   Evidence: PMID 11750882, 4452359, 6137188, 7567999, 7834997, 8962082 Closed in the default model.

46. RE0569E
   H+ + malonyl-CoA + eicosanoyl-CoA -> CO2 + CoA + 3-oxodocosanoyl-CoA  (extracellular)
   Genes: LOXL2
   Evidence: PMID 10479480 Closed in the default model.

47. RE3241R, EC 2.3.1.16
   H+ + malonyl-CoA + palmitoleoyl-CoA -> CO2 + CoA + 3-Oxo-Cis-9-Octadecenoyl Coenzyme A  (endoplasmic reticulum)
   Genes: ELOVL5 or ELOVL1 or ELOVL6 or ELOVL2
   Evidence: PMID 10970790

48. RE3242R, EC 4.2.1.17
   H+ + NADPH + 3-Oxo-Cis-9-Octadecenoyl Coenzyme A <-> NADP+ + 3(S)-Hydroxy-Cis-9-Octadecenoyl Coenzyme A  (endoplasmic reticulum)
   Genes: ELOVL1
   Evidence: PMID 10970790

49. RE3243R, EC 4.2.1.17
   3(S)-Hydroxy-Cis-9-Octadecenoyl Coenzyme A <-> H2O + Trans,Cis-2,9-Octadecadienoyl Coenzyme A  (endoplasmic reticulum)
   Genes: ELOVL1
   Evidence: PMID 10970790, 11567032, 2114179

50. RE3244R
   H+ + NADPH + Trans,Cis-2,9-Octadecadienoyl Coenzyme A <-> NADP+ + oleoyl-CoA  (endoplasmic reticulum)
   Genes: ELOVL1
   Evidence: PMID 10970790

51. RE3224R
   H+ + malonyl-CoA + oleoyl-CoA -> CO2 + CoA + 3-oxo-11-cis-eicosenoyl-CoA  (endoplasmic reticulum)
   Genes: ELOVL5 or ELOVL1 or ELOVL6 or ELOVL2
   Evidence: PMID 10970790

52. RE3227R
   H+ + NADPH + 3-oxo-11-cis-eicosenoyl-CoA <-> NADP+ + 3(S)-hydroxy-11-cis-eicosenoyl-CoA  (endoplasmic reticulum)
   Genes: ELOVL1
   Evidence: PMID 10970790

53. RE3228R
   3(S)-hydroxy-11-cis-eicosenoyl-CoA <-> H2O + trans,cis-2,11-eicosadienoyl-CoA  (endoplasmic reticulum)
   Genes: ELOVL1
   Evidence: PMID 10970790

54. RE3229R
   H+ + NADPH + trans,cis-2,11-eicosadienoyl-CoA <-> (11Z)-eicosenoyl-CoA + NADP+  (endoplasmic reticulum)
   Genes: ELOVL1
   Evidence: PMID 10970790

55. RE3225R
   (11Z)-eicosenoyl-CoA + H+ + malonyl-CoA -> CO2 + CoA + 3-oxo-13cis-docosenoyl-CoA  (endoplasmic reticulum)
   Genes: ELOVL5 or ELOVL1 or ELOVL6 or ELOVL2
   Evidence: PMID 10970790

56. RE3230R
   H+ + NADPH + 3-oxo-13cis-docosenoyl-CoA <-> NADP+ + 3(S)-hydroxy-13-cis-docosenoyl-CoA  (endoplasmic reticulum)
   Genes: ELOVL1
   Evidence: PMID 10970790

57. RE3231R
   3(S)-hydroxy-13-cis-docosenoyl-CoA <-> H2O + trans,cis-2,13-docosadienoyl-CoA  (endoplasmic reticulum)
   Genes: ELOVL1
   Evidence: PMID 10970790

58. RE3232R
   H+ + NADPH + trans,cis-2,13-docosadienoyl-CoA <-> (13Z)-docosenoyl-CoA + NADP+  (endoplasmic reticulum)
   Genes: ELOVL1
   Evidence: PMID 10970790

59. RE3226R
   (13Z)-docosenoyl-CoA + H+ + malonyl-CoA -> CO2 + CoA + 3-oxo-cis-15-tetracosaenoyl-CoA  (endoplasmic reticulum)
   Genes: ELOVL5 or ELOVL1 or ELOVL6 or ELOVL2
   Evidence: PMID 10970790

60. RE3234R, EC 1.1.1.35
   H+ + NADPH + 3-oxo-cis-15-tetracosaenoyl-CoA <-> NADP+ + 3(S)-hydroxy-cis-15-tetracosaenoyl-CoA  (endoplasmic reticulum)
   Genes: ELOVL1
   Evidence: PMID 10970790

61. RE3235R, EC 1.1.1.35
   3(S)-hydroxy-cis-15-tetracosaenoyl-CoA <-> H2O + trans,cis-2,15-tetracosadienoyl-CoA  (endoplasmic reticulum)
   Genes: ELOVL1
   Evidence: PMID 10970790

62. RE3236R
   H+ + NADPH + trans,cis-2,15-tetracosadienoyl-CoA <-> (15Z)-tetracosenoyl-CoA + NADP+  (endoplasmic reticulum)
   Genes: ELOVL1
   Evidence: PMID 10970790